One subsystem of AGORA2 Klebsiella pneumoniae UHKPC48, a genome-scale metabolic model of Klebsiella pneumoniae UHKPC48, version 2.01: 13 reactions and 12 genes.
Reactions are grouped by the subsystem they have in other AGORA2 strains.

1. ATP:Pantothenate 4-Phosphotransferase, EC 2.7.1.33
   ATP + pantetheine ⇌ ADP + proton + Pantetheine 4-phosphate  (cytoplasm)
   Genes: 1284801.3.1465_7.peg

2. Phosphopantetheine Adenylyltransferase (Ec 2.7.7.3)
   ATP + proton + Pantetheine 4-phosphate → Dephospho-CoA + Diphosphate  (cytoplasm)
   Genes: 1284801.3.3387_15.peg

3. Dephospho Coenzyme A Kinase, EC 2.7.1.24
   ATP + Dephospho-CoA → ADP + Coenzyme A + proton  (cytoplasm)
   Genes: 1284801.3.1324_12.peg

4. 2 dehydropantoate formaldehyde lyase 3 methyl 2 oxobutanoate forming
   2-Dehydropantoate ⇌ 3-methyl-2-oxobutanoate + formaldehyde  (cytoplasm)
   Genes: HK51_RS14570

5. 3-methyl-2-oxobutanoate hydroxymethyltransferase, EC 2.1.2.11
   3-methyl-2-oxobutanoate + Water + 5,10-Methylenetetrahydrofolate → 2-Dehydropantoate + 5,6,7,8-Tetrahydrofolate  (cytoplasm)
   Genes: 1284801.3.2922.peg

6. 2-dehydropantoate 2-reductase, EC 1.1.1.169
   2-Dehydropantoate + proton + Nicotinamide adenine dinucleotide phosphate - reduced → Nicotinamide adenine dinucleotide phosphate + (R)-Pantoate  (cytoplasm)
   Genes: 1284801.3.4401.peg or 1284801.3.4747.peg

7. pantothenate synthase, EC 6.3.2.1
   beta-alanine + ATP + (R)-Pantoate → AMP + proton + (R)-Pantothenate + Diphosphate  (cytoplasm)
   Genes: 1284801.3.2923.peg

8. Pantothenate Kinase, EC 2.7.1.33
   ATP + (R)-Pantothenate → D-4-Phosphopantothenate + ADP + proton  (cytoplasm)
   Genes: 1284801.3.1465_7.peg

9. Phosphopantothenate-Cysteine Ligase, EC 6.3.2.-, 6.3.2.5
   D-4-Phosphopantothenate + ATP + L-cysteine → N-((R)-4-Phosphopantothenoyl)-L-cysteine + AMP + proton + Diphosphate  (cytoplasm)
   Genes: HK51_RS10345

10. Phosphopantothenoylcysteine Decarboxylase, EC 4.1.1.36
   N-((R)-4-Phosphopantothenoyl)-L-cysteine + proton → Carbon dioxide + Pantetheine 4-phosphate  (cytoplasm)
   Genes: 1284801.3.3392.peg

11. (R)-4-Phosphopantothenate:L-Cysteine Ligase Ec:6.3.2.5
   D-4-Phosphopantothenate + CTP + L-cysteine → N-((R)-4-Phosphopantothenoyl)-L-cysteine + CMP + proton + Diphosphate  (cytoplasm)
   Genes: 1284801.3.3392.peg

12. acyl-carrier protein synthase, EC 2.7.8.7
   apoprotein + Coenzyme A → acyl carrier protein + proton + adenosine 3,5-bismonophosphate(4-)  (cytoplasm)
   Genes: HK51_RS00245

13. [acyl-carrier-protein] phosphodiesterase, EC 3.1.4.14
   acyl carrier protein + Water → apoprotein + proton + Pantetheine 4-phosphate  (cytoplasm)
   Genes: HK51_RS05560

Genes: HK51_RS14570, HK51_RS00245, HK51_RS05560, 1284801.3.1324_12.peg, 1284801.3.4401.peg, 1284801.3.4747.peg, 1284801.3.2922.peg, 1284801.3.2923.peg, 1284801.3.1465_7.peg, 1284801.3.3392.peg, HK51_RS10345, 1284801.3.3387_15.peg

Subsystem: CoA synthesis